GintestinalisAssemblageBGS_B (maureencarey/paradigm): genome-scale metabolic model of an organism or community that the file does not name
File gf_no_ortho_GintestinalisAssemblageBGS_B.xml in the GitHub repository maureencarey/paradigm.

The model has 1061 reactions, 981 metabolites and 247 genes. Metabolites by compartment: cytoplasm 776, extracellular 149, periplasm 40, cytosol 13, mitochondrion 2, chloroplast 1.
The model file names no subsystems; reactions are grouped by the subsystem or pathway that their identifiers have in BiGG, VMH, KEGG or MetaCyc, so a group may be only a fragment of its pathway.

Subsystems (reactions, genes):
- Exchange and demand reactions: 184, 0
- Transport: 67, 18
- Nucleotide Salvage Pathway: 66, 27
- Transport, extracellular: 64, 7
- Cell Envelope Biosynthesis: 63, 12
- Glycerophospholipid metabolism: 53, 8
- Transport, Inner Membrane: 50, 12
- Alternate Carbon Metabolism: 38, 31
- Cofactor and Prosthetic Group Biosynthesis: 33, 30
- Glycolysis / Gluconeogenesis: 28, 19
- tRNA charging: 20, 21
- Reactions with no subsystem: 19, 6
- Fatty acid synthesis: 17, 1
- Lipopolysaccharide Biosynthesis / Recycling: 17, 7
- Fatty Acid Metabolism: 13, 3
- Membrane Lipid Metabolism: 12, 3
- Pyruvate metabolism: 12, 11
- Lipids: 12, 5
- Cysteine Metabolism: 12, 9
- Fatty acid biosynthesis: 12, 3
- Arginine and proline metabolism: 10, 10
- Pentose phosphate pathway: 10, 7
- Phospholipid Biosynthesis: 10, 9
- Glycine and Serine Metabolism: 9, 6
- Glycerolipid metabolism: 9, 4
- Fatty acid activation: 8, 3
- Nucleotides and nucleic acids: 8, 3
- Purine metabolism: 8, 6
- Starch metabolism: 7, 2
- Energy Metabolism: 7, 3
- Oxidative Phosphorylation: 6, 6
- Nitrogen metabolism: 6, 5
- Complex Alcohol Metabolism: 6, 2
- Glutamate metabolism: 5, 3
- Valine, leucine, and isoleucine metabolism: 5, 3
- Anaplerotic Reactions: 5, 4
- Methionine Metabolism: 5, 6
- Sterol Biosynthesis: 5, 2
- Inositol phosphate metabolism: 5, 2
- Alanine and Aspartate Metabolism: 4, 5
- Fructose and mannose metabolism: 4, 4
- Butanoate metabolism: 4, 2
- Tyrosine, Tryptophan, and Phenylalanine Metabolism: 4, 3
- NAD Metabolism: 4, 3
- N-Glycan biosynthesis: 4, 5
- Peptide metabolism: 4, 0
- Methylglyoxal Metabolism: 3, 6
- Citric Acid Cycle: 3, 3
- ATP-driven transport: 3, 1
- Purine and Pyrimidine Biosynthesis: 3, 5
- Mycolic Acid Biosynthesis: 3, 1
- Glycine, serine and threonine metabolism: 3, 2
- Sphingolipid metabolism: 3, 3
- Valine, leucine and isoleucine degradation: 3, 1
- Glutathione metabolism: 3, 0
- Biomass and maintenance functions: 2, 4
- Arabinose Metabolism: 2, 1
- Riboflavin metabolism: 2, 2
- Nucleotide Metabolism: 2, 3
- Central Metabolism: 2, 3
- Nitrite metabolism: 2, 2
- Pantothenate and CoA biosynthesis: 2, 1
- Fatty Acid Degradation: 2, 3
- Nucleotides: 2, 2
- Aminosugars metabolism: 2, 2
- Threonine and Lysine Metabolism: 2, 2
- TCA cycle: 2, 2
- Pyrimidine metabolism: 2, 2
- Quinone Biosynthesis: 2, 4
- Biosynthesis of unsaturated fatty acids: 2, 3
- Vitamins & Cofactor Biosynthesis: 2, 0
- Transport, thylakoid lumen: 2, 1
- Inorganic Ion Transport and Metabolism: 2, 2
- Nicotinate and nicotinamide metabolism: 1, 1
- Aminosugar metabolism: 1, 1
- 1 2 Propanediol Catabolism: 1, 1
- Cofactor recycling: 1, 2
- Drug metabolism - other enzymes: 1, 1
- Cofactor and Prosthetic Group Metabolism: 1, 1
- Pentose and glucuronate interconversions: 1, 2
- Cholesterol metabolism: 1, 1
- Xylose Metabolism: 1, 1
- Glyoxylate and dicarboxylate metabolism: 1, 1
- Carbohydrates and related molecules: 1, 1
- Murein Recycling: 1, 2
- Glycerolipid Synthesis: 1, 1
- Amino sugar and nucleotide sugar metabolism: 1, 1
- Methane metabolism: 1, 1
- Pyruvate metabolism;Glyoxylate metabolism: 1, 1
- Sulfur metabolism: 1, 1
- Other Amino Acid Metabolism: 1, 2
- Histidine metabolism: 1, 1
- Biotin metabolism: 1, 1
- Tryptophan metabolism: 1, 1
- Translation: 1, 1
- Lysine metabolism: 1, 1
- Thiamin Biosynthesis: 1, 1
- Arginine and proline metabolism;Urea cycle and metabolism of amino groups: 1, 1
- Cofactor biosynthesis: Riboflavin biosynthesis: 1, 1
- Alternate Carbon, Butanediol Metabolism: 1, 1
- PEP-dependent transporter: 1, 0
- Pyruvate Met: 1, 0
- ORN transport: 1, 0
- Phosphoglycerolipid metabolism: 1, 0
- Aromatic Acid Breakdown: 1, 1
- Glycolysis / Gluconeogenesis;Carbon fixation: 1, 1
- Pentose phosphate pathway;Carbon fixation: 1, 1
- Carbon fixation: 1, 1
- Phenylalanine, tyrosine and tryptophan biosynthesis: 1, 1
- Pyruvate metabolism;CO2 fixation: 1, 1
- Intracellular demand: 1, 0
- Amino acid metabolism: Cysteine and Methionine metabolism: 1, 0
- Folate Metabolism: 1, 0
- Phosphate and sulfur: 1, 0
- Vitamin B6 metabolism: 1, 0
- Pyridoxine Metabolism: 1, 0
- Starch and sucrose metabolism: 1, 0

Biomass reaction generic_biomass: 0.1364 L-Alanine [cytoplasm] + 0.1349 L-Arginine [cytoplasm] + 0.6245 L-Asparagine [cytoplasm] + 0.2994 L-Aspartate [cytoplasm] + 60.01 ATP [cytoplasm] + 0.0674 L-Cysteine [cytoplasm] + 0.1353 L-Glutamine [cytoplasm] + 0.3505 L-Glutamate [cytoplasm] + 0.1827 Glycine [cytoplasm] + 0.1063 L-Histidine [cytoplasm] + 0.3566 L-Isoleucine [cytoplasm] + 0.3405 L-Leucine [cytoplasm] + 0.5124 L-Lysine [cytoplasm] + 0.1019 L-Methionine [cytoplasm] + 0.1823 L-Phenylalanine [cytoplasm] + 0.1085 L-Proline [cytoplasm] + 0.3055 L-Serine [cytoplasm] + 0.2045 L-Threonine [cytoplasm] + 0.02095 L-Tryptophan [cytoplasm] + 0.1379 L-Tyrosine [cytoplasm] + 0.203 L-Valine [cytoplasm] => 59.81 ADP [cytoplasm] + biomass [cytosol] + 59.81 H+ [cytoplasm] + 59.806 Phosphate [cytoplasm]

Biomass reaction protein aggregate reaction for biomass: 0.1364 L-Alanyl-tRNA(Ala) [cytoplasm] + 0.1349 L-Arginyl-tRNA(Arg) [cytoplasm] + 0.6245 L-Asparaginyl-tRNA(Asn) [cytoplasm] + 0.2994 L-Aspartyl-tRNA(Asp) [cytoplasm] + 0.0674 L-Cysteinyl-tRNA(Cys) [cytoplasm] + 0.1 N Formylmethionyl tRNA [cytosol] + 0.1353 L-Glutaminyl-tRNA(Gln) [cytoplasm] + 0.3505 L-Glutamyl-tRNA(Glu) [cytoplasm] + 0.1827 Glycyl-tRNA(Gly) [cytoplasm] + 0.1063 L-Histidyl-tRNA(His) [cytoplasm] + 0.3566 L-Isoleucyl-tRNA(Ile) [cytoplasm] + 0.3405 L-Leucyl-tRNA(Leu) [cytoplasm] + 0.5124 L-Lysine-tRNA (Lys) [cytoplasm] + 0.1019 L-Methionyl-tRNA (Met) [cytoplasm] + 0.1823 L-Phenylalanyl-tRNA(Phe) [cytoplasm] + 0.1085 L-Prolyl-tRNA(Pro) [cytoplasm] + 0.3055 L-Seryl-tRNA(Ser) [cytoplasm] + 0.2045 L-Threonyl-tRNA(Thr) [cytoplasm] + 0.02095 L-Tryptophanyl-tRNA(Trp) [cytoplasm] + 0.1379 L-Tyrosyl-tRNA(Tyr) [cytoplasm] + 0.203 L-Valyl-tRNA(Val) [cytoplasm] => protein [cytosol]